One subsystem of AGORA2 Lachnoclostridium sp YL32, a genome-scale metabolic model of Lachnoclostridium sp YL32, version 2.01: 6 reactions and 15 genes.
Reactions are grouped by the subsystem they have in other AGORA2 strains.

reaction | equation | compartment | EC | gene rule | PMID
D-alanine transaminase | 2-Oxoglutarate + D-alanine <-> D-Glutamate + Pyruvate | cytoplasm | 2.6.1.21 | A4V08_RS10105 | -
Glutamine Synthetase | ATP + L-glutamate + Ammonium -> ADP + L-glutamine + H+ + phosphate | cytoplasm | 6.3.1.2 | A4V08_RS22145 or A4V08_RS27330 | -
glutaminase | L-glutamine + H2O -> L-glutamate + Ammonium | cytoplasm | 1.4.1.13, 1.4.7.1, 3.5.1.2, 3.5.1.38, 4.3.3.6, 6.3.4.2, 6.3.5.2, 6.3.5.4, 6.3.5.5 | A4V08_RS06300 | -
glutamate dehydrogenase (NAD) | L-glutamate + H2O + NAD+ -> 2-Oxoglutarate + H+ + NADH + Ammonium | cytoplasm | 1.4.1.4 | A4V08_RS18335 or A4V08_RS20745 | -
glutamate dehydrogenase (NADP) | L-glutamate + H2O + NADP+ <-> 2-Oxoglutarate + H+ + NADPH + Ammonium | cytoplasm | 1.4.1.4 | A4V08_RS18335 or A4V08_RS18285 or A4V08_RS20745 | -
L-Glutamate:NADP+ oxidoreductase (transaminating) | 2 L-glutamate + NADP+ <-> 2-Oxoglutarate + L-glutamine + H+ + NADPH | cytoplasm | 1.4.1.13 | (A4V08_RS28445 or A4V08_RS10165 or A4V08_RS06225) and (A4V08_RS08910 or A4V08_RS30290 or A4V08_RS32055 or A4V08_RS06220 or A4V08_RS08235) | -

Subsystem: Glutamate metabolism